Pyrimidine metabolism in Ligilactobacillus agilis
Subsystem of Lactobacillus agilis strain UMNLA8 (Tjmoutinho/Lactobacillus), a genome-scale metabolic model of Ligilactobacillus agilis. It holds 43 reactions and 36 genes.
The model file names no subsystems; reactions are grouped by the subsystem or pathway that their identifiers have in BiGG, VMH, KEGG or MetaCyc, so a group may be only a fragment of its pathway.

1. ATP:CMP phosphotransferase (rxn00364_c), EC 2.7.4.14, 2.7.4.25
   ATP + CMP + H+ ⇌ ADP + CDP  (cytosol)
   Genes: 1601_._8_._peg_._682

2. 2'-Deoxycytidine diphosphate:oxidized-thioredoxin 2'-oxidoreductase (rxn06076_c), EC 1.17.4.1
   CDP + trdrd → H2O + dCDP + trdox  (cytosol)
   Genes: 1601_._8_._peg_._1820 and 1601_._8_._peg_._1821 and 1601_._8_._peg_._1822

3. ATP:dCMP phosphotransferase (rxn01219_c), EC 2.7.4.14, 2.7.4.25
   ATP + H+ + dCMP ⇌ ADP + dCDP  (cytosol)
   Genes: 1601_._8_._peg_._682

4. NADPH:oxidized-thioredoxin oxidoreductase (rxn05289_c), EC 1.6.4.5, 1.8.1.9
   NADPH + H+ + trdox ⇌ NADP + trdrd  (cytosol)
   Genes: 1601_._8_._peg_._1180 or 1601_._8_._peg_._922

5. 2'-Deoxyuridine 5'-triphosphate:oxydized-thioredoxin 2'-oxidoreductase (rxn05235_c), EC 1.17.4.2
   CTP + trdrd → H2O + dCTP + trdox  (cytosol)
   Genes: 1601_._8_._peg_._628

6. 2'-Deoxyuridine 5'-triphosphate:oxydized-thioredoxin 2'-oxidoreductase (rxn05236_c), EC 1.17.4.2
   UTP + trdrd → H2O + dUTP + trdox  (cytosol)
   Genes: 1601_._8_._peg_._628

7. dUTP nucleotidohydrolase (rxn01519_c), EC 3.6.1.19, 3.6.1.23
   H2O + dUTP → PPi + 2 H+ + dUMP  (cytosol)
   Genes: 1601_._8_._peg_._850 or (1601_._8_._peg_._1656 or 1601_._8_._peg_._174)

8. ATP:deoxyuridine 5'-phosphotransferase (rxn01518_c), EC 2.7.1.21
   ATP + Deoxyuridine ⇌ ADP + H+ + dUMP  (cytosol)
   Genes: 1601_._8_._peg_._2216

9. ATP:dUMP phosphotransferase (rxn01517_c), EC 2.7.4.4, 2.7.4.9
   ATP + H+ + dUMP ⇌ ADP + dUDP  (cytosol)
   Genes: 1601_._8_._peg_._295

10. 2'-Deoxyuridine 5'-monophosphate phosphohydrolase (rxn01521_c), EC 3.1.3.5
   H2O + dUMP → Phosphate + Deoxyuridine  (cytosol)
   Genes: 1601_._8_._peg_._605

11. deoxyuridine:orthophosphate 2-deoxy-D-ribosyltransferase (rxn01799_c), EC 2.4.2.1, 2.4.2.23, 2.4.2.3
   Phosphate + Deoxyuridine ⇌ Uracil + deoxyribose-1-phosphate  (cytosol)
   Genes: 1601_._8_._peg_._440 or 1601_._8_._peg_._436

12. 5,6-Dihydrouracil:NAD+ oxidoreductase (rxn00719_c), EC 1.3.1.1
   NAD + Hydrouracil ⇌ NADH + H+ + Uracil  (cytosol)
   Genes: 1601_._8_._peg_._987

13. uracil hydro-lyase (adding D-ribose 5-phosphate;pseudouridine-5'-phosphate-forming) (rxn00776_c), EC 3.2.-.-, 4.2.1.70
   Uracil + ribose-5-phosphate → H2O + Pseudouridine 5'-phosphate  (cytosol)
   Genes: 1601_._8_._peg_._124 and 1601_._8_._peg_._1504 and 1601_._8_._peg_._1603

14. UMP:diphosphate phospho-alpha-D-ribosyltransferase (rxn00711_c), EC 2.4.2.9
   Uracil + PRPP → PPi + H+ + UMP  (cytosol)
   Genes: 1601_._8_._peg_._1602 and 1601_._8_._peg_._2212

15. Uridine 5'-monophosphate phosphohydrolase (rxn00708_c), EC 3.1.3.5
   H2O + UMP → Phosphate + Uridine  (cytosol)
   Genes: 1601_._8_._peg_._605

16. Uridine:phosphate alpha-D-ribosyltransferase (rxn01366_c), EC 2.4.2.2, 2.4.2.3
   Phosphate + Uridine ⇌ Uracil + Ribose 1-phosphate  (cytosol)
   Genes: 1601_._8_._peg_._436

17. Cytidine:orthophosphate alpha-D-ribosyltransferase (rxn01648_c), EC 2.4.2.2
   Phosphate + Cytidine ⇌ Cytosine + Ribose 1-phosphate  (cytosol)
   Genes: 1601_._8_._peg_._436

18. GTP:uridine 5'-phosphotransferase (rxn00713_c), EC 2.7.1.48
   GTP + Uridine ⇌ GDP + H+ + UMP  (cytosol)
   Genes: 1601_._8_._peg_._1000

19. ATP:UMP phosphotransferase (rxn00119_c), EC 2.7.4.14, 2.7.4.22, 2.7.4.4
   ATP + H+ + UMP ⇌ ADP + UDP  (cytosol)
   Genes: 1601_._8_._peg_._1208 or 1601_._8_._peg_._295

20. ATP:uridine 5'-phosphotransferase (rxn00709_c), EC 2.7.1.48
   ATP + Uridine ⇌ ADP + H+ + UMP  (cytosol)
   Genes: 1601_._8_._peg_._1000

21. ITP:uridine 5'-phosphotransferase (rxn00715_c), EC 2.7.1.48
   ITP + Uridine ⇌ H+ + IDP + UMP  (cytosol)
   Genes: 1601_._8_._peg_._1000

22. ITP:cytidine 5'-phosphotransferase (rxn00707_c), EC 2.7.1.48
   ITP + Cytidine ⇌ CMP + H+ + IDP  (cytosol)
   Genes: 1601_._8_._peg_._682

23. 5,10-Methylenetetrahydrofolate:dUMP C-methyltransferase (rxn01520_c), EC 2.1.1.45
   5-10-Methylenetetrahydrofolate + dUMP → dTMP + Dihydrofolate  (cytosol)
   Genes: 1601_._8_._peg_._1927

24. Thymidylate 5'-phosphohydrolase (rxn01145_c), EC 3.1.3.35, 3.1.3.5
   H2O + dTMP → Phosphate + Thymidine  (cytosol)
   Genes: 1601_._8_._peg_._605

25. ATP:thymidine 5'-phosphotransferase (rxn01143_c), EC 2.7.1.21
   ATP + Thymidine ⇌ ADP + H+ + dTMP  (cytosol)
   Genes: 1601_._8_._peg_._2216

26. ATP:dTMP phosphotransferase (rxn01513_c), EC 2.7.4.12, 2.7.4.13, 2.7.4.9
   ATP + H+ + dTMP ⇌ ADP + dTDP  (cytosol)
   Genes: 1601_._8_._peg_._1830

27. 2'-Deoxyuridine 5'-diphosphate:oxidized-thioredoxin 2'-oxidoreductase (rxn06075_c), EC 1.17.4.1
   UDP + trdrd → H2O + dUDP + trdox  (cytosol)
   Genes: 1601_._8_._peg_._1820 and 1601_._8_._peg_._1821 and 1601_._8_._peg_._1822

28. 2'-Deoxycytidine 5'-monophosphate phosphohydrolase (rxn01218_c), EC 3.1.3.-, 3.1.3.5
   H2O + dCMP → Phosphate + Deoxycytidine  (cytosol)
   Genes: 1601_._8_._peg_._605

29. Deoxycytidine aminohydrolase (rxn01800_c), EC 3.5.4.14, 3.5.4.5
   H2O + H+ + Deoxycytidine → NH3 + Deoxyuridine  (cytosol)
   Genes: 1601_._8_._peg_._952

30. dCMP aminohydrolase (rxn01217_c), EC 3.5.4.12
   H2O + H+ + dCMP → NH3 + dUMP  (cytosol)
   Genes: 1601_._8_._peg_._1279

31. Orotidine-5'-phosphate:diphosphate phospho-alpha-D-ribosyl-transferase (rxn01362_c), EC 2.4.2.10
   PRPP + Orotate → PPi + H+ + Orotidylic acid  (cytosol)
   Genes: 1601_._8_._peg_._1594 or 1601_._8_._peg_._453

32. orotidine-5'-phosphate carboxy-lyase (UMP-forming) (rxn00710_c), EC 4.1.1.23
   H+ + Orotidylic acid → CO2 + UMP  (cytosol)
   Genes: 1601_._8_._peg_._1595

33. (S)-Dihydroorotate amidohydrolase (rxn01465_c), EC 3.5.2.3
   H2O + S-Dihydroorotate ⇌ H+ + N-Carbamoyl-L-aspartate  (cytosol)
   Genes: 1601_._8_._peg_._1599

34. Cytidine-5'-monophosphate phosphohydrolase (rxn00363_c), EC 3.1.3.5, 3.1.3.91
   H2O + CMP → Phosphate + Cytidine  (cytosol)
   Genes: 1601_._8_._peg_._605

35. GTP:cytidine 5'-phosphotransferase (rxn00369_c), EC 2.7.1.-, 2.7.1.48
   GTP + Cytidine ⇌ GDP + CMP + H+  (cytosol)
   Genes: 1601_._8_._peg_._1000

36. ATP:cytidine 5'-phosphotransferase (rxn00365_c), EC 2.7.1.-, 2.7.1.213, 2.7.1.48
   ATP + Cytidine ⇌ ADP + CMP + H+  (cytosol)
   Genes: 1601_._8_._peg_._1000

37. UTP:cytidine 5'-phosphotransferase (rxn00368_c), EC 2.7.1.48
   UTP + Cytidine ⇌ UDP + CMP + H+  (cytosol)
   Genes: 1601_._8_._peg_._1000

38. Cytidine aminohydrolase (rxn01368_c), EC 3.5.4.5
   H2O + H+ + Cytidine → NH3 + Uridine  (cytosol)
   Genes: 1601_._8_._peg_._952

39. UTP:L-glutamine amido-ligase (ADP-forming) (rxn00412_c), EC 6.3.4.2
   H2O + ATP + L-Glutamine + UTP → ADP + Phosphate + L-Glutamate + CTP + 2 H+  (cytosol)
   Genes: 1601_._8_._peg_._55 or 1601_._8_._peg_._1442

40. UTP:ammonia ligase(ADP-forming) (rxn00410_c), EC 6.3.4.2
   ATP + NH3 + UTP ⇌ ADP + Phosphate + CTP + 2 H+  (cytosol)
   Genes: 1601_._8_._peg_._55 or 1601_._8_._peg_._1442

41. hydrogen-carbonate:L-glutamine amido-ligase (ADP-forming, carbamate-phosphorylating) (rxn00414_c), EC 6.3.5.5
   H2O + 2 ATP + L-Glutamine + H2CO3 → 2 ADP + Phosphate + L-Glutamate + 2 H+ + Carbamoylphosphate  (cytosol)
   Genes: 1601_._8_._peg_._1597 and 1601_._8_._peg_._1598

42. Carbamoyl-phosphate:L-aspartate carbamoyltransferase (rxn01018_c), EC 2.1.3.2
   L-Aspartate + Carbamoylphosphate → Phosphate + H+ + N-Carbamoyl-L-aspartate  (cytosol)
   Genes: 1601_._8_._peg_._1600

43. 5,6-Dihydrothymine:NAD+ oxidoreductase (rxn01027_c), EC 1.3.1.1
   NAD + Dihydrothymine ⇌ NADH + H+ + Thymine  (cytosol)
   Genes: 1601_._8_._peg_._987